Aliivibrio_sp_A37_bc81_testmultiplegenomes (TheMEMOLab/SalmonMicrobialGenomeAtlas_SMGA): Streptomycin biosynthesis
Organism: an organism or community that the file does not name
5 reactions and 6 genes.
The model file names no subsystems; reactions are grouped by the subsystem or pathway that their identifiers have in BiGG, VMH, KEGG or MetaCyc, so a group may be only a fragment of its pathway.

1. 1D myo Inositol 3 phosphate phosphohydrolase (R_rxn00883), EC 3.1.3.25
   H2O + 1D-myo-Inositol 3-phosphate → Phosphate + Myo-Inositol  (cytosol)
   Genes: Aliivibrio_sp._A37_bc81__testmultiplegenomes.RAST.CDS.2678

2. dTTP alpha D glucose 1 phosphate thymidylyltransferase (R_rxn01675), EC 2.7.7.24
   D-Glucose 1-phosphate + DTTP → Diphosphate + DTDPglucose  (cytosol)
   Genes: Aliivibrio_sp._A37_bc81__testmultiplegenomes.RAST.CDS.2216

3. dTDPglucose 4 6 hydro lyase (R_rxn01997), EC 4.2.1.46
   DTDPglucose → H2O + DTDP-4-dehydro-6-deoxy-D-glucose  (cytosol)
   Genes: Aliivibrio_sp._A37_bc81__testmultiplegenomes.RAST.CDS.2215 or Aliivibrio_sp._A37_bc81__testmultiplegenomes.RAST.CDS.2236

4. dTDP 4 dehydro 6 deoxy D glucose 3 5 epimerase (R_rxn02000), EC 5.1.3.13
   DTDP-4-dehydro-6-deoxy-D-glucose ⇌ DTDP-4-dehydro-6-deoxy-L-mannose  (cytosol)
   Genes: Aliivibrio_sp._A37_bc81__testmultiplegenomes.RAST.CDS.2218

5. dTDP 6 deoxy L mannose NADP plus 4 oxidoreductase (R_rxn02003), EC 1.1.1.133
   NADP+ + DTDP-L-rhamnose ⇌ H+ + NADPH + DTDP-4-dehydro-6-deoxy-L-mannose  (cytosol)
   Genes: Aliivibrio_sp._A37_bc81__testmultiplegenomes.RAST.CDS.2217